Pathway: RNA degradation - Bacteroides fragilis NCTC 9343
KEGG pathway bfs03018
Organism: Bacteroides fragilis NCTC 9343 (Prokaryotes > Bacteria > Bacteroidota > Bacteroides)
Genes are placed on KEGG's reference pathway by orthology. The organism may not use every step.
Class: Genetic Information Processing > Folding, sorting and degradation

Genes
eno (BF9343_1096): putative heme-binding enolase [K01689; EC 4.2.1.11]
pnpA (BF9343_4021): putative polyribonucleotide nucleotidyltransferase [K00962; EC 2.7.7.8]
BF9343_1587: putative ATP-dependent RNA helicase [K11927; EC 5.6.2.7]
rhlE (BF9343_2305): putative ATP-dependent RNA helicase [K11927; EC 5.6.2.7]
BF9343_4242: putative exoribonuclease [K12573; EC 3.1.13.1]
BF9343_0133: putative RNA helicase dead-box protein [K05592; EC 5.6.2.7]
recQ2 (BF9343_3163): putative ATP-dependent DNA helicase [K03654; EC 5.6.2.4]
recQ1 (BF9343_3788): putative ATP-dependent DNA helicase [K03654; EC 5.6.2.4]
BF9343_3605: putative DEAD box helicase [K03654; EC 5.6.2.4]
BF9343_2966: putative transcription termination factor [K03628]
BF9343_3315: conserved hypothetical membrane attached protein [K18682; EC 3.1.-.-]
pfkA1 (BF9343_3444): putative 6-phosphofructokinase 1 [K00850; EC 2.7.1.11]
dnaK2 (BF9343_1130): putative chaperone protein [K04043]
groEL (BF9343_3136): 60 kDa chaperonin [K04077; EC 5.6.1.7]
BF9343_2586: putative polyphosphate kinase [K00937; EC 2.7.4.1]
ppk (BF9343_3414): putative polyphosphate kinase [K00937; EC 2.7.4.1]
BF9343_3352: putative polyA polymerase [K00970; EC 2.7.7.19]
